One subsystem of AGORA2 Leptotrichia wadei DSM 19758, a genome-scale metabolic model of Leptotrichia wadei DSM 19758, version 2.01: 8 reactions and 6 genes.
Reactions are grouped by the subsystem they have in other AGORA2 strains.

reaction | equation | compartment | EC | gene rule | PMID
anthranilate synthase | chorismate + L-glutamine -> anthranilate + L-glutamate + H+ + Pyruvate | cytoplasm | 4.1.3.27 | B055_RS0102485 and B055_RS0102490 | -
anthranilate phosphoribosyltransferase | anthranilate + 5-Phospho-alpha-D-ribose 1-diphosphate -> Diphosphate + N-(5-Phospho-D-ribosyl)anthranilate | cytoplasm | 2.4.2.18 | B055_RS0102490 | -
phosphoribosylanthranilate isomerase | N-(5-Phospho-D-ribosyl)anthranilate <-> 1-(2-Carboxyphenylamino)-1-deoxy-D-ribulose 5-phosphate | cytoplasm | 5.3.1.24 | B055_RS0102505 | -
indole-3-glycerol-phosphate synthase | 1-(2-Carboxyphenylamino)-1-deoxy-D-ribulose 5-phosphate + H+ -> C-(3-Indolyl)-glycerol 3-phosphate + CO2 + H2O | cytoplasm | 4.1.1.48 | B055_RS0102500 | -
tryptophan synthase (indoleglycerol phosphate) | C-(3-Indolyl)-glycerol 3-phosphate + L-serine -> Glyceraldehyde 3-phosphate + H2O + L-tryptophan | cytoplasm | 4.2.1.20 | B055_RS0102515 and B055_RS0102510 | -
(1S,2R)-1-C-(indol-3-yl)glycerol 3-phosphate | C-(3-Indolyl)-glycerol 3-phosphate <-> Glyceraldehyde 3-phosphate + Indole | cytoplasm | 4.2.1.20 | B055_RS0102510 and B055_RS0102515 | -
tryptophan synthase (indole) | Indole + L-serine -> H2O + L-tryptophan | cytoplasm | 4.2.1.122, 4.2.1.20 | B055_RS0102510 and B055_RS0102515 | -
anthranilate synthase 2 | chorismate + Ammonium -> anthranilate + H2O + H+ + Pyruvate | cytoplasm | 4.1.3.27 | B055_RS0102490 and B055_RS0102485 | -

Genes: B055_RS0102490, B055_RS0102485, B055_RS0102500, B055_RS0102505, B055_RS0102515, B055_RS0102510

Subsystem: Tryptophan metabolism